AGORA2 Ralstonia pickettii OR214: Urea cycle
Organism: Ralstonia pickettii OR214
8 reactions and 11 genes.

1. N-acetylglutamate synthase (ACGS), EC 2.3.1.1
   Acetyl-CoA + L-glutamate => N-acetyl-L-glutamate(2-) + CoA + H+  (cytosol)
   Genes: OR214_RS17920 or OR214_RS07640 or OR214_RS00955

2. Acetylornithine deacetylase, reversible (ACODAr), EC 3.5.1.14, 3.5.1.16
   N(2)-acetyl-L-ornithine + H2O <=> Acetate + Ornithine  (cytosol)
   Genes: OR214_RS18090 or OR214_RS02895

3. ornithine carbamoyltransferase (OCBT), EC 2.1.3.3
   Carbamoyl phosphate + Ornithine <=> L-citrulline + H+ + phosphate  (cytosol)
   Genes: OR214_RS15050

4. Ornithine Decarboxylase (ORNDC), EC 4.1.1.17
   H+ + Ornithine => CO2 + Putrescine  (cytosol)
   Genes: OR214_RS16010

5. Spermidine Synthase (SPMS), EC 2.5.1.16
   S-Adenosylmethioninamine + Putrescine => 5-Methylthioadenosine + H+ + Spermidine  (cytosol)
   Genes: OR214_RS04200

6. N-acetyl-g-glutamyl-phosphate reductase (AGPR), EC 1.2.1.38
   2-acetamido-5-oxopentanoate + NADP+ + phosphate <=> N-acetyl-L-gamma-glutamyl phosphate(3-) + H+ + NADPH  (cytosol)
   Genes: OR214_RS06200 or OR214_RS23900

7. Arginase (ARGN), EC 3.5.3.1
   L-arginine + H2O => Ornithine + Urea  (cytosol)
   Genes: OR214_RS23860

8. L-Glutamate 5-Semialdehyde Dehydratase (Spontaneous) (G5SADs)
   L-Glutamate 5-semialdehyde => 1-Pyrroline-5-carboxylate + H2O + H+  (cytosol)

Genes: OR214_RS17920, OR214_RS07640, OR214_RS00955, OR214_RS18090, OR214_RS02895, OR214_RS06200, OR214_RS23900, OR214_RS23860, OR214_RS15050, OR214_RS16010, OR214_RS04200